One subsystem of 907.0 (lanl/friendlyNets), a genome-scale metabolic model of Megasphaera elsdenii: 6 reactions and 4 genes.
The model file names no subsystems; reactions are grouped by the subsystem or pathway that their identifiers have in BiGG, VMH, KEGG or MetaCyc, so a group may be only a fragment of its pathway.

- Ala-Ala + UDP-N-acetylmuramoyl-L-alanyl-gamma-D-glutamyl-L-lysine + ATP -> ADP + Phosphate + H+ + UDPMurAc(oyl-L-Ala-D-gamma-Glu-L-Lys-D-Ala-D-Ala) in the cytosol. UDP-N-acetylmuramoyl-L-alanyl-D-glutamyl-L-lysine:alanyl-D-alanine (EC 6.3.2.10), encoded by WP_027895111.1.
- Undecaprenylphosphate + UDPMurAc(oyl-L-Ala-D-gamma-Glu-L-Lys-D-Ala-D-Ala) <-> MurAc(oyl-L-Ala-D-gamma-Glu-L-Lys-D-Ala-D-Ala)-diphospho- undecaprenol + UMP in the cytosol. UDPMurAc(oyl-L-Ala-D-gamma-Glu-L-Lys-D-Ala-D-Ala):undecaprenyl-phosphate phospho-N-acetylmuramoyl-pentapeptide-transferase (EC 2.7.8.13), encoded by WP_014016121.1.
- UDP-N-acetylmuramoyl-L-alanyl-D-glutamyl-6-carboxy-L-lysyl-D-alanyl- D-alanine + Undecaprenylphosphate <-> UMP + Undecaprenyl-diphospho-N-acetylmuramoyl-L-alanyl-D-glutamyl-meso-2-6-diaminopimeloyl-D-alanyl-D-alanine in the cytosol. UDP-N-acetylmuramoyl-L-alanyl-gamma-D-glutamyl-meso-2,6-diaminopimeloyl-D-alanyl-D-alanine:undecaprenyl-phosphate phospho-N-acetylmuramoyl-pentapeptide-transferase (EC 2.7.8.13), encoded by WP_014016121.1.
- UDP-N-acetylglucosamine + Undecaprenyl-diphospho-N-acetylmuramoyl-L-alanyl-D-glutamyl-meso-2-6-diaminopimeloyl-D-alanyl-D-alanine <-> UDP + Undecaprenyl-diphospho-N-acetylmuramoyl--N-acetylglucosamine-L-ala-D-glu-meso-2-6-diaminopimeloyl-D-ala-D-ala in the cytosol. UDP-N-acetyl-D-glucosamine:undecaprenyl-diphospho-N-acetylmuramoyl-L-alanyl-gamma-D-glutamyl-meso-2,6-diaminopimeloyl-D-alanyl-D-alanine 4-beta-N-acetylglucosaminlytransferase (EC 2.4.1.227), encoded by WP_014016123.1.
- UDP-N-acetylglucosamine + MurAc(oyl-L-Ala-D-gamma-Glu-L-Lys-D-Ala-D-Ala)-diphospho- undecaprenol <-> Undecaprenyl-diphospho-N-acetylmuramoyl-(N-acetylglucosamine)-L-alanyl-gamma-D-glutamyl-L-lysyl-D-alanyl-D-alanine + UDP in the cytosol. UDP-N-acetyl-D-glucosamine:N-acetyl-alpha-D-muramyl(oyl-L-Ala-gamma-D-Glu-L-Lys-D-Ala-D-Ala)-diphosphoundecaprenol 4-beta-N-acetylglucosaminlytransferase (EC 2.4.1.227), encoded by WP_014016123.1.
- H2O + Bactoprenyl diphosphate -> Phosphate + 2 H+ + Undecaprenylphosphate in the cytosol. Undecaprenyl-diphosphate phosphohydrolase (EC 3.6.1.27), encoded by WP_027894735.1.

Genes: WP_014016123.1, WP_014016121.1, WP_027895111.1, WP_027894735.1

Subsystem: Peptidoglycan biosynthesis